A KEGG organism pathway
Organism: Monosiga brevicollis (Eukaryotes > Protists > other Opisthokonta > Choanoflagellates) (part 8 of 8)
Genes are placed on KEGG's reference pathway by orthology. The organism may not use every step.

## Further reactions
* Imidazole-4-acetaldehyde <=> Imidazole-4-acetate. Imidazole-4-acetaldehyde + NAD+ + H2O <=> Imidazole-4-acetate + NADH + H+ (R04065, EC 1.2.1.3). Catalysed by aldehyde dehydrogenase (NAD+): MONBRDRAFT_27372; aldehyde dehydrogenase family 7 member A1: MONBRDRAFT_37970.
* N-Methylhistamine <=> Methylimidazole acetaldehyde. N-Methylhistamine + H2O + Oxygen <=> Methylimidazole acetaldehyde + Ammonia + Hydrogen peroxide (R04674, EC 1.4.3.4). Catalysed by monoamine oxidase: MONBRDRAFT_23499.
* Arachidonate <=> Phosphatidylcholine. Phosphatidylcholine + H2O <=> 1-Acyl-sn-glycero-3-phosphocholine + Arachidonate (R01317, EC 3.1.1.4). Catalysed by TAG lipase / steryl ester hydrolase / phospholipase A2 / LPA acyltransferase: MONBRDRAFT_31257.
* Nicotinamide-beta-riboside <=> Nicotinamide. Nicotinamide-beta-riboside + Orthophosphate <=> Nicotinamide + alpha-D-Ribose 1-phosphate (R02294, EC 2.4.2.1). Catalysed by purine-nucleoside phosphorylase: MONBRDRAFT_14617.
* Nicotinamide-beta-riboside <=> Nicotinamide D-ribonucleotide. Nicotinamide D-ribonucleotide + H2O <=> Nicotinamide-beta-riboside + Orthophosphate (R02323, EC 3.1.3.5). Catalysed by 5'-nucleotidase: MONBRDRAFT_27202.
* Nicotinamide D-ribonucleotide <=> NAD+. NAD+ + H2O <=> AMP + Nicotinamide D-ribonucleotide (R00103, EC 3.6.1.22). Catalysed by NAD+ diphosphatase: MONBRDRAFT_11913.
* Nicotinamide D-ribonucleotide <=> NAD+. ATP + Nicotinamide D-ribonucleotide <=> Diphosphate + NAD+ (R00137, EC 2.7.7.1, 2.7.7.18). Catalysed by nicotinamide mononucleotide adenylyltransferase: MONBRDRAFT_27368.
* Nicotinamide D-ribonucleotide <=> Nicotinamide. Nicotinamide D-ribonucleotide + Diphosphate <=> Nicotinamide + 5-Phospho-alpha-D-ribose 1-diphosphate (R01271, EC 2.4.2.12). Catalysed by nicotinamide phosphoribosyltransferase: MONBRDRAFT_24677.
* Nicotinamide-beta-riboside <=> Nicotinamide D-ribonucleotide. ATP + Nicotinamide-beta-riboside <=> ADP + Nicotinamide D-ribonucleotide (R02324, EC 2.7.1.22). Catalysed by nicotinamide/nicotinate riboside kinase: MONBRDRAFT_23573.
* Bilirubin <=> Bilirubin beta-diglucuronide. 2 UDP-glucuronate + Bilirubin <=> 2 UDP + Bilirubin beta-diglucuronide (R02389, EC 2.4.1.17). Catalysed by glucuronosyltransferase: MONBRDRAFT_37473.
* L-Rhamnonate <=> 2-Dehydro-3-deoxy-L-rhamnonate. L-Rhamnonate <=> 2-Dehydro-3-deoxy-L-rhamnonate + H2O (R03774, EC 4.2.1.90). Catalysed by L-rhamnonate dehydratase: MONBRDRAFT_34536.
* Deoxyuridine <=> dUMP. dUMP + H2O <=> Deoxyuridine + Orthophosphate (R02102, EC 3.1.3.5, 3.1.3.89). Catalysed by 5'-nucleotidase: MONBRDRAFT_27202; 5'-deoxynucleotidase: MONBRDRAFT_28373.
* Deoxyuridine <=> Uracil. Deoxyuridine + Orthophosphate <=> Uracil + 2-Deoxy-D-ribose 1-phosphate (R02484, EC 2.4.2.3, 2.4.2.4, 2.4.2.1). Catalysed by uridine phosphorylase: MONBRDRAFT_28739; thymidine phosphorylase: MONBRDRAFT_31810; purine-nucleoside phosphorylase: MONBRDRAFT_14617.
* (R)-S-Lactoylglutathione <=> Methylglyoxal. (R)-S-Lactoylglutathione <=> Glutathione + Methylglyoxal (R02530, EC 4.4.1.5). Catalysed by lactoylglutathione lyase: MONBRDRAFT_11616.
* Prostaglandin E2 <=> Prostaglandin H2. Prostaglandin H2 <=> Prostaglandin E2 (R02265, EC 5.3.99.3). Catalysed by microsomal prostaglandin-E synthase 2: MONBRDRAFT_8222.
* beta-D-Fructose 6-phosphate <=> alpha-D-Glucose 6-phosphate. alpha-D-Glucose 6-phosphate <=> beta-D-Fructose 6-phosphate (R02740, EC 5.3.1.9). Catalysed by glucose-6-phosphate isomerase: MONBRDRAFT_34352.
* 2-Deoxy-D-ribose 5-phosphate <=> D-Glyceraldehyde 3-phosphate. 2-Deoxy-D-ribose 5-phosphate <=> D-Glyceraldehyde 3-phosphate + Acetaldehyde (R01066, EC 4.1.2.4). Catalysed by deoxyribose-phosphate aldolase: MONBRDRAFT_39053.
* 2-Deoxy-D-ribose 5-phosphate <=> Deoxyribose. 2-Deoxy-D-ribose 5-phosphate + ADP <=> Deoxyribose + ATP (R02750, EC 2.7.1.15). Catalysed by ribokinase: MONBRDRAFT_14123.
* (3R)-3-Hydroxyacyl-[acyl-carrier protein] <=> trans-2,3-Dehydroacyl-[acyl-carrier protein]. (3R)-3-Hydroxyacyl-[acyl-carrier protein] <=> trans-2,3-Dehydroacyl-[acyl-carrier protein] + H2O (R10208, EC 4.2.1.-). Catalysed by 3-hydroxyacyl-thioester dehydratase, animal type: MONBRDRAFT_36649.
* XTP <=> Xanthosine 5'-phosphate. XTP + H2O <=> Xanthosine 5'-phosphate + Diphosphate (R02720, EC 3.6.1.66). Catalysed by XTP/dITP diphosphohydrolase: MONBRDRAFT_13033.
* 5-Hydroxyindoleacetaldehyde <=> Serotonin. Serotonin + H2O + Oxygen <=> 5-Hydroxyindoleacetaldehyde + Ammonia + Hydrogen peroxide (R02908, EC 1.4.3.4). Catalysed by monoamine oxidase: MONBRDRAFT_23499.
* Pantetheine <=> Pantetheine 4'-phosphate. ATP + Pantetheine <=> ADP + Pantetheine 4'-phosphate (R02971, EC 2.7.1.33). Catalysed by type II pantothenate kinase: MONBRDRAFT_32584.
* Leukotriene B4 <=> Leukotriene A4. Leukotriene A4 + H2O <=> Leukotriene B4 (R03057, EC 3.3.2.6). Catalysed by leukotriene-A4 hydrolase: MONBRDRAFT_33026.
* 3-Mercaptolactate <=> Mercaptopyruvate. 3-Mercaptolactate + NAD+ <=> Mercaptopyruvate + NADH + H+ (R03104, EC 1.1.1.27). Catalysed by L-lactate dehydrogenase: MONBRDRAFT_32392.
* O-Acetyl-L-homoserine <=> L-Cystathionine. O-Acetyl-L-homoserine + L-Cysteine <=> L-Cystathionine + Acetate (R03217, EC 2.5.1.48). Catalysed by cystathionine gamma-synthase: MONBRDRAFT_6768.
* 4-Trimethylammoniobutanal <=> 4-Trimethylammoniobutanoate. 4-Trimethylammoniobutanal + NAD+ + H2O <=> 4-Trimethylammoniobutanoate + NADH + H+ (R03283, EC 1.2.1.3). Catalysed by aldehyde dehydrogenase (NAD+): MONBRDRAFT_27372; aldehyde dehydrogenase family 7 member A1: MONBRDRAFT_37970.
* Pseudouridine <=> Pseudouridine 5'-phosphate. ATP + Pseudouridine <=> ADP + Pseudouridine 5'-phosphate (R03315, EC 2.7.1.83). Catalysed by pseudouridylate synthase / pseudouridine kinase: MONBRDRAFT_27110.
* N6,N6,N6-Trimethyl-L-lysine <=> (3S)-3-Hydroxy-N6,N6,N6-trimethyl-L-lysine. N6,N6,N6-Trimethyl-L-lysine + 2-Oxoglutarate + Oxygen <=> (3S)-3-Hydroxy-N6,N6,N6-trimethyl-L-lysine + Succinate + CO2 (R03451, EC 1.14.11.8). Catalysed by trimethyllysine dioxygenase: MONBRDRAFT_23751.
* 1D-myo-Inositol 3,4,5,6-tetrakisphosphate <=> 1D-myo-Inositol 1,3,4,5,6-pentakisphosphate. ATP + 1D-myo-Inositol 3,4,5,6-tetrakisphosphate <=> ADP + 1D-myo-Inositol 1,3,4,5,6-pentakisphosphate (R03479, EC 2.7.1.134). Catalysed by inositol-1,3,4-trisphosphate 5/6-kinase / inositol-tetrakisphosphate 1-kinase: MONBRDRAFT_33295.
* Phylloquinone <=> Vitamin K1 epoxide. Phylloquinone + Oxidized dithiothreitol + H2O <=> Vitamin K1 epoxide + Dithiothreitol (R03511, EC 1.17.4.4). Catalysed by vitamin-K-epoxide reductase (warfarin-sensitive): MONBRDRAFT_29821.
* 2-Hydroxyglutarate <=> 2-Oxoglutarate. 2-Hydroxyglutarate + FAD <=> 2-Oxoglutarate + FADH2 (R03534, EC 1.1.99.2). Catalysed by 2-hydroxyglutarate dehydrogenase: MONBRDRAFT_14006.
* Carbamate <=> Carbamoyl phosphate. ATP + Carbamate <=> ADP + Carbamoyl phosphate (R01395, EC 6.3.5.5). Catalysed by carbamoyl-phosphate synthase / aspartate carbamoyltransferase / dihydroorotase: MONBRDRAFT_37518.
* L-Selenocysteine <=> L-Alanine + Hydrogen selenide. L-Selenocysteine + Reduced acceptor <=> Hydrogen selenide + L-Alanine + Acceptor (R03599, EC 4.4.1.16). Catalysed by selenocysteine lyase: MONBRDRAFT_25105.
* Linoleate <=> Phosphatidylcholine. Phosphatidylcholine + H2O <=> 1-Acyl-sn-glycero-3-phosphocholine + Linoleate (R07064, EC 3.1.1.4). Catalysed by TAG lipase / steryl ester hydrolase / phospholipase A2 / LPA acyltransferase: MONBRDRAFT_31257.
* Aminoacetone <=> Methylglyoxal. Aminoacetone + H2O + Oxygen <=> Methylglyoxal + Ammonia + Hydrogen peroxide (R02529, EC 1.4.3.4). Catalysed by monoamine oxidase: MONBRDRAFT_23499.
* Tryparedoxin <=> Tryparedoxin disulfide. 2'-Deoxyribonucleoside diphosphate + Tryparedoxin disulfide + H2O <=> Ribonucleoside diphosphate + Tryparedoxin (R08363, EC 1.17.4.1). Catalysed by ribonucleoside-diphosphate reductase subunit M1: MONBRDRAFT_37398; ribonucleoside-diphosphate reductase subunit M2: MONBRDRAFT_15279.
* Protein lysine <=> Protein N6-methyl-L-lysine. Protein lysine + S-Adenosyl-L-methionine <=> Protein N6-methyl-L-lysine + S-Adenosyl-L-homocysteine (R03875, EC 2.1.1.354, 2.1.1.357, 2.1.1.360, 2.1.1.364, 2.1.1.60). Catalysed by [histone H3]-lysine4/36 N-trimethyltransferase SMYD: MONBRDRAFT_27776; [histone H3]-lysine79 N-trimethyltransferase: MONBRDRAFT_34214; [histone H3]-lysine4 N-methyltransferase: MONBRDRAFT_17496; [histone H3]-lysine36 N-dimethyltransferase SETMAR: MONBRDRAFT_26549, MONBRDRAFT_30554; calmodulin-lysine N-methyltransferase: MONBRDRAFT_30766.
* Protein N6-methyl-L-lysine <=> Protein N6,N6-dimethyl-L-lysine. S-Adenosyl-L-methionine + Protein N6-methyl-L-lysine <=> S-Adenosyl-L-homocysteine + Protein N6,N6-dimethyl-L-lysine (R04866, EC 2.1.1.354, 2.1.1.357, 2.1.1.360, 2.1.1.60). Catalysed by [histone H3]-lysine4/36 N-trimethyltransferase SMYD: MONBRDRAFT_27776; [histone H3]-lysine79 N-trimethyltransferase: MONBRDRAFT_34214; [histone H3]-lysine36 N-dimethyltransferase SETMAR: MONBRDRAFT_26549, MONBRDRAFT_30554; calmodulin-lysine N-methyltransferase: MONBRDRAFT_30766.
* Protein N6,N6-dimethyl-L-lysine <=> Protein N6,N6,N6-trimethyl-L-lysine. S-Adenosyl-L-methionine + Protein N6,N6-dimethyl-L-lysine <=> S-Adenosyl-L-homocysteine + Protein N6,N6,N6-trimethyl-L-lysine (R04867, EC 2.1.1.354, 2.1.1.360, 2.1.1.60). Catalysed by [histone H3]-lysine4/36 N-trimethyltransferase SMYD: MONBRDRAFT_27776; [histone H3]-lysine79 N-trimethyltransferase: MONBRDRAFT_34214; calmodulin-lysine N-methyltransferase: MONBRDRAFT_30766.
* Glutaminyl-tRNA <=> L-Glutamyl-tRNA(Gln). Glutaminyl-tRNA + L-Glutamate + Orthophosphate + ADP <=> L-Glutamyl-tRNA(Gln) + L-Glutamine + ATP + H2O (R03905, EC 6.3.5.7). Catalysed by aspartyl-tRNA(Asn)/glutamyl-tRNA(Gln) amidotransferase subunit A: MONBRDRAFT_25148; aspartyl-tRNA(Asn)/glutamyl-tRNA(Gln) amidotransferase subunit B: MONBRDRAFT_17321.
* 3-Hydroxyisovaleryl-CoA <=> 3-Methylcrotonyl-CoA. 3-Hydroxyisovaleryl-CoA <=> 3-Methylcrotonyl-CoA + H2O (R04137, EC 4.2.1.17). Catalysed by enoyl-CoA hydratase: MONBRDRAFT_18132; enoyl-CoA hydratase / long-chain 3-hydroxyacyl-CoA dehydrogenase: MONBRDRAFT_10361.
* Globoside <=> alpha-D-Galactosyl-(1->4)-beta-D-galactosyl-(1->4)-beta-D-glucosyl-(1<->1)-ceramide. alpha-D-Galactosyl-(1->4)-beta-D-galactosyl-(1->4)-beta-D-glucosyl-(1<->1)-ceramide + N-Acetyl-D-galactosamine <=> Globoside + H2O (R04184, EC 3.2.1.52). Catalysed by hexosaminidase: MONBRDRAFT_12187, MONBRDRAFT_15452, MONBRDRAFT_18960, MONBRDRAFT_21466, MONBRDRAFT_25125, MONBRDRAFT_38414.
* alpha-D-Galactosyl-(1->4)-beta-D-galactosyl-(1->4)-beta-D-glucosyl-(1<->1)-ceramide <=> Lactosylceramide. alpha-D-Galactosyl-(1->4)-beta-D-galactosyl-(1->4)-beta-D-glucosyl-(1<->1)-ceramide + H2O <=> D-Galactose + Lactosylceramide (R03618, EC 3.2.1.22). Catalysed by alpha-galactosidase: MONBRDRAFT_23493, MONBRDRAFT_28470, MONBRDRAFT_29066, MONBRDRAFT_30876, MONBRDRAFT_32350, MONBRDRAFT_34585, MONBRDRAFT_7758.
* (2S,3S)-3-Hydroxy-2-methylbutanoyl-CoA <=> 2-Methylacetoacetyl-CoA. (2S,3S)-3-Hydroxy-2-methylbutanoyl-CoA + NAD+ <=> 2-Methylacetoacetyl-CoA + NADH + H+ (R04203, EC 1.1.1.178, 1.1.1.35). Catalysed by 3-hydroxyacyl-CoA dehydrogenase: MONBRDRAFT_34126; 3-hydroxyacyl-CoA dehydrogenase / 3-hydroxy-2-methylbutyryl-CoA dehydrogenase: MONBRDRAFT_35161.
* (2S,3S)-3-Hydroxy-2-methylbutanoyl-CoA <=> 2-Methylbut-2-enoyl-CoA. (2S,3S)-3-Hydroxy-2-methylbutanoyl-CoA <=> 2-Methylbut-2-enoyl-CoA + H2O (R04204, EC 4.2.1.17). Catalysed by enoyl-CoA hydratase: MONBRDRAFT_18132; enoyl-CoA hydratase / long-chain 3-hydroxyacyl-CoA dehydrogenase: MONBRDRAFT_10361.
* 2-Methylbut-2-enoyl-CoA <=> (S)-2-Methylbutanoyl-CoA. (S)-2-Methylbutanoyl-CoA + Acceptor <=> 2-Methylbut-2-enoyl-CoA + Reduced acceptor (R03172, EC 1.3.8.1, 1.3.8.7). Catalysed by butyryl-CoA dehydrogenase: MONBRDRAFT_34864; acyl-CoA dehydrogenase: MONBRDRAFT_29714, MONBRDRAFT_38510.
* 2-Aminoethylphosphonate <=> CMP-2-aminoethylphosphonate. CTP + 2-Aminoethylphosphonate <=> Diphosphate + CMP-2-aminoethylphosphonate (R04247, EC 2.7.7.14). Catalysed by ethanolamine-phosphate cytidylyltransferase: MONBRDRAFT_20281.
* Phosphatidylinositol-3,4,5-trisphosphate <=> 1-Phosphatidyl-D-myo-inositol 4,5-bisphosphate. Phosphatidylinositol-3,4,5-trisphosphate + H2O <=> 1-Phosphatidyl-D-myo-inositol 4,5-bisphosphate + Orthophosphate (R04513, EC 3.1.3.67). Catalysed by phosphatidylinositol-3,4,5-trisphosphate 3-phosphatase and dual-specificity protein phosphatase PTEN: MONBRDRAFT_10809, MONBRDRAFT_38555.
* Phosphatidylinositol-3,4,5-trisphosphate <=> 1-Phosphatidyl-D-myo-inositol 4,5-bisphosphate. ATP + 1-Phosphatidyl-D-myo-inositol 4,5-bisphosphate <=> ADP + Phosphatidylinositol-3,4,5-trisphosphate (R04545, EC 2.7.1.153). Catalysed by phosphatidylinositol-4,5-bisphosphate 3-kinase catalytic subunit alpha/beta/delta: PI3K-CA_alpha (MONBRDRAFT_18656).
* D-Galactosyl-N-acetyl-D-galactosaminyl-(N-acetylneuraminyl)-D-galactosyl-D-glucosylceramide <=> N-Acetyl-D-galactosaminyl-(N-acetylneuraminyl)-D-galactosyl-D-glucosylceramide. D-Galactosyl-N-acetyl-D-galactosaminyl-(N-acetylneuraminyl)-D-galactosyl-D-glucosylceramide + H2O <=> N-Acetyl-D-galactosaminyl-(N-acetylneuraminyl)-D-galactosyl-D-glucosylceramide + D-Galactose (R04633, EC 3.2.1.23). Catalysed by beta-galactosidase: MONBRDRAFT_22533.
* N-Acetyl-D-galactosaminyl-(N-acetylneuraminyl)-D-galactosyl-D-glucosylceramide <=> GM3. N-Acetyl-D-galactosaminyl-(N-acetylneuraminyl)-D-galactosyl-D-glucosylceramide + H2O <=> GM3 + N-Acetyl-D-galactosamine (R04586, EC 3.2.1.52). Catalysed by hexosaminidase: MONBRDRAFT_12187, MONBRDRAFT_15452, MONBRDRAFT_18960, MONBRDRAFT_21466, MONBRDRAFT_25125, MONBRDRAFT_38414.
* GM3 <=> Lactosylceramide. Lactosylceramide + N-Acetylneuraminate <=> GM3 + H2O (R03491, EC 3.2.1.18). Catalysed by sialidase-1: MONBRDRAFT_22854, MONBRDRAFT_28502.
* 5-Hydroxyindoleacetaldehyde <=> 5-Hydroxyindoleacetate. 5-Hydroxyindoleacetaldehyde + NAD+ + H2O <=> 5-Hydroxyindoleacetate + H+ + NADH (R04903, EC 1.2.1.3). Catalysed by aldehyde dehydrogenase (NAD+): MONBRDRAFT_27372; aldehyde dehydrogenase family 7 member A1: MONBRDRAFT_37970.
* 5-Hydroxykynurenamine <=> 4,6-Dihydroxyquinoline. 5-Hydroxykynurenamine + H2O + Oxygen <=> 4,6-Dihydroxyquinoline + Ammonia + Hydrogen peroxide + H2O (R04908, EC 1.4.3.4). Catalysed by monoamine oxidase: MONBRDRAFT_23499.
* Se-Methyl-L-selenocysteine <=> Methaneselenol. Se-Methyl-L-selenocysteine + H2O <=> Pyruvate + Ammonia + Methaneselenol (R09366, EC 4.4.1.1, 4.4.1.13). Catalysed by kynurenine---oxoglutarate transaminase / cysteine-S-conjugate beta-lyase / glutamine---phenylpyruvate transaminase: MONBRDRAFT_33534; cystathionine gamma-lyase: MONBRDRAFT_12618.
* L-Selenocysteine <=> L-Selenocystathionine. O-Phosphorylhomoserine + L-Selenocysteine <=> L-Selenocystathionine + Orthophosphate (R04944, EC 2.5.1.48). Catalysed by cystathionine gamma-synthase: MONBRDRAFT_6768.
* L-Selenocystathionine <=> Selenohomocysteine. L-Selenocystathionine + H2O <=> Selenohomocysteine + Ammonia + Pyruvate (R04941, EC 4.4.1.13). Catalysed by kynurenine---oxoglutarate transaminase / cysteine-S-conjugate beta-lyase / glutamine---phenylpyruvate transaminase: MONBRDRAFT_33534; cysteine-S-conjugate beta-lyase: MONBRDRAFT_6769.
* Selenohomocysteine <=> L-Selenomethionine. Selenohomocysteine + 5-Methyltetrahydropteroyltri-L-glutamate <=> L-Selenomethionine + Tetrahydropteroyltri-L-glutamate (R09365, EC 2.1.1.13). Catalysed by 5-methyltetrahydrofolate--homocysteine methyltransferase: MONBRDRAFT_37476.
* L-Selenomethionine <=> Methaneselenol. L-Selenomethionine + H2O <=> Methaneselenol + Ammonia + 2-Oxobutanoate (R04770, EC 4.4.1.1). Catalysed by cystathionine gamma-lyase: MONBRDRAFT_12618.
* L-Selenomethionine <=> Selenomethionyl-tRNA(Met). ATP + L-Selenomethionine + tRNA(Met) <=> AMP + Diphosphate + Selenomethionyl-tRNA(Met) (R04773, EC 6.1.1.10). Catalysed by methionyl-tRNA synthetase: MONBRDRAFT_15305, MONBRDRAFT_25711.
* L-Selenocysteine <=> L-Selenocystathionine. O-Succinyl-L-homoserine + L-Selenocysteine <=> L-Selenocystathionine + Succinate (R04946, EC 2.5.1.48). Catalysed by cystathionine gamma-synthase: MONBRDRAFT_6768.
* GA1 <=> GA2. GA1 + H2O <=> GA2 + D-Galactose (R05112, EC 3.2.1.23). Catalysed by beta-galactosidase: MONBRDRAFT_22533.
* GA2 <=> Lactosylceramide. GA2 + H2O <=> Lactosylceramide + N-Acetyl-D-galactosamine (R03492, EC 3.2.1.52). Catalysed by hexosaminidase: MONBRDRAFT_12187, MONBRDRAFT_15452, MONBRDRAFT_18960, MONBRDRAFT_21466, MONBRDRAFT_25125, MONBRDRAFT_38414.
* trans-3-Chloroacrylic acid <=> trans-3-Chloroallyl aldehyde. trans-3-Chloroallyl aldehyde + H2O <=> trans-3-Chloroacrylic acid + 2 H+ (R05237, EC 1.2.1.3). Catalysed by aldehyde dehydrogenase (NAD+): MONBRDRAFT_27372.
* trans-3-Chloroallyl aldehyde <=> trans-3-Chloro-2-propene-1-ol. trans-3-Chloro-2-propene-1-ol + NAD+ <=> trans-3-Chloroallyl aldehyde + NADH + H+ (R05233, EC 1.1.1.1). Catalysed by S-(hydroxymethyl)glutathione dehydrogenase / alcohol dehydrogenase: MONBRDRAFT_20739, MONBRDRAFT_32407.
* cis-3-Chloroacrylic acid <=> cis-3-Chloroallyl aldehyde. cis-3-Chloroallyl aldehyde + H2O <=> cis-3-Chloroacrylic acid + 2 H+ (R05238, EC 1.2.1.3). Catalysed by aldehyde dehydrogenase (NAD+): MONBRDRAFT_27372.
* cis-3-Chloroallyl aldehyde <=> cis-3-Chloro-2-propene-1-ol. cis-3-Chloro-2-propene-1-ol + NAD+ <=> cis-3-Chloroallyl aldehyde + NADH + H+ (R05234, EC 1.1.1.1). Catalysed by S-(hydroxymethyl)glutathione dehydrogenase / alcohol dehydrogenase: MONBRDRAFT_20739, MONBRDRAFT_32407.
* Chloroacetic acid <=> Chloroacetaldehyde. Chloroacetaldehyde + NAD+ + H2O <=> Chloroacetic acid + NADH + H+ (R05286, EC 1.2.1.3). Catalysed by aldehyde dehydrogenase (NAD+): MONBRDRAFT_27372.
* 1-Phosphatidyl-1D-myo-inositol 3,5-bisphosphate <=> 1-Phosphatidyl-1D-myo-inositol 3-phosphate. ATP + 1-Phosphatidyl-1D-myo-inositol 3-phosphate <=> ADP + 1-Phosphatidyl-1D-myo-inositol 3,5-bisphosphate (R05802, EC 2.7.1.150). Catalysed by 1-phosphatidylinositol-3-phosphate 5-kinase: MONBRDRAFT_32550.
* 1-(1-Alkenyl)-sn-glycero-3-phosphoethanolamine <=> O-1-Alk-1-enyl-2-acyl-sn-glycero-3-phosphoethanolamine. O-1-Alk-1-enyl-2-acyl-sn-glycero-3-phosphoethanolamine + H2O <=> 1-(1-Alkenyl)-sn-glycero-3-phosphoethanolamine + Carboxylate (R07379, EC 3.1.1.4). Catalysed by TAG lipase / steryl ester hydrolase / phospholipase A2 / LPA acyltransferase: MONBRDRAFT_31257.
* 9-cis-Retinol <=> 9-cis-Retinal. 9-cis-Retinol + NADP+ <=> 9-cis-Retinal + NADPH + H+ (R08383, EC 1.1.1.-). Catalysed by dehydrogenase/reductase SDR family member 4: MONBRDRAFT_28844.
* Links Long-chain acyl-CoA and CoA. Long-chain acyl-CoA + H2O <=> Long-chain fatty acid + CoA (R09450, EC 3.1.2.2). Catalysed by acyl-coenzyme A thioesterase 7: MONBRDRAFT_1579.
* Phosphatidylinositol-3,4,5-trisphosphate <=> 1-Phosphatidyl-1D-myo-inositol 3,4-bisphosphate. Phosphatidylinositol-3,4,5-trisphosphate + H2O <=> 1-Phosphatidyl-1D-myo-inositol 3,4-bisphosphate + Orthophosphate (R09827, EC 3.1.3.36, 3.1.3.86). Catalysed by inositol polyphosphate 5-phosphatase INPP5B/F: MONBRDRAFT_22078; phosphatidylinositol-3,4,5-trisphosphate 5-phosphatase 2: MONBRDRAFT_27082; synaptojanin: MONBRDRAFT_28797.
* Leukotriene C4 <=> Leukotriene D4. Leukotriene C4 + H2O <=> Leukotriene D4 + L-Glutamate (R09875, EC 3.4.19.14). Catalysed by gamma-glutamyltranspeptidase / glutathione hydrolase / leukotriene-C4 hydrolase: MONBRDRAFT_27687.
* 2,3-Epoxymenaquinone <=> Menaquinone. 2,3-Epoxymenaquinone + Dithiothreitol <=> Menaquinone + Oxidized dithiothreitol + H2O (R09992, EC 1.17.4.4). Catalysed by vitamin-K-epoxide reductase (warfarin-sensitive): MONBRDRAFT_29821.
* Linamarin <=> Acetone cyanohydrin. Linamarin + H2O <=> Acetone cyanohydrin + beta-D-Glucose (R10040, EC 3.2.1.21). Catalysed by beta-glucosidase: MONBRDRAFT_23194, MONBRDRAFT_25926, MONBRDRAFT_32335, MONBRDRAFT_33656.
* (2-Amino-1-hydroxyethyl)phosphonate <=> Glycine. (2-Amino-1-hydroxyethyl)phosphonate + Oxygen <=> Glycine + Orthophosphate (R10722, EC 1.13.11.78). Catalysed by 2-amino-1-hydroxyethylphosphonate dioxygenase (glycine-forming): MONBRDRAFT_9769.
* Very-long-chain (3R)-3-hydroxyacyl-CoA <=> Very-long-chain 3-oxoacyl-CoA. Very-long-chain (3R)-3-hydroxyacyl-CoA + NADP+ <=> Very-long-chain 3-oxoacyl-CoA + NADPH + H+ (R10826, EC 1.1.1.330). Catalysed by 17beta-estradiol 17-dehydrogenase / very-long-chain 3-oxoacyl-CoA reductase: MONBRDRAFT_24373, MONBRDRAFT_34247, MONBRDRAFT_38222.
* 1-Phosphatidyl-1D-myo-inositol 3,5-bisphosphate <=> 1-Phosphatidyl-1D-myo-inositol 5-phosphate. 1-Phosphatidyl-1D-myo-inositol 3,5-bisphosphate + H2O <=> 1-Phosphatidyl-1D-myo-inositol 5-phosphate + Orthophosphate (R10928, EC 3.1.3.95). Catalysed by myotubularin-related protein 1/2: MONBRDRAFT_8319; myotubularin-related protein 6/7/8: MONBRDRAFT_26246; myotubularin-related protein 14: MONBRDRAFT_21963.
* 1-Phosphatidyl-1D-myo-inositol 5-phosphate <=> 1-Phosphatidyl-D-myo-inositol 4,5-bisphosphate. ATP + 1-Phosphatidyl-1D-myo-inositol 5-phosphate <=> ADP + 1-Phosphatidyl-D-myo-inositol 4,5-bisphosphate (R05803, EC 2.7.1.149). Catalysed by 1-phosphatidylinositol-5-phosphate 4-kinase: MONBRDRAFT_25091.
* (S)-2-Aminobutanoate <=> 2-Oxobutanoate. (S)-2-Aminobutanoate + 2-Oxoglutarate <=> 2-Oxobutanoate + L-Glutamate (R10991, EC 2.6.1.42). Catalysed by branched-chain amino acid aminotransferase: MONBRDRAFT_37018.
* (S)-2-Aminobutanoate <=> 2-Oxobutanoate. L-Alanine + 2-Oxobutanoate <=> Pyruvate + (S)-2-Aminobutanoate (R10992, EC 2.6.1.44). Catalysed by alanine-glyoxylate transaminase / (R)-3-amino-2-methylpropionate-pyruvate transaminase: MONBRDRAFT_26129.
* (S)-2-Aminobutanoate <=> gamma-L-Glutamyl-L-2-aminobutyrate. ATP + L-Glutamate + (S)-2-Aminobutanoate <=> ADP + Orthophosphate + gamma-L-Glutamyl-L-2-aminobutyrate (R10993, EC 6.3.2.2). Catalysed by glutamate---cysteine ligase catalytic subunit: MONBRDRAFT_33252; glutamate---cysteine ligase regulatory subunit: MONBRDRAFT_25929.
* gamma-L-Glutamyl-L-2-aminobutyrate <=> Ophthalmate. ATP + gamma-L-Glutamyl-L-2-aminobutyrate + Glycine <=> ADP + Orthophosphate + Ophthalmate (R10994, EC 6.3.2.3). Catalysed by glutathione synthase: MONBRDRAFT_16669.
* 1-Phosphatidyl-1D-myo-inositol 3,5-bisphosphate <=> 1-Phosphatidyl-1D-myo-inositol 3-phosphate. 1-Phosphatidyl-1D-myo-inositol 3,5-bisphosphate + H2O <=> 1-Phosphatidyl-1D-myo-inositol 3-phosphate + Orthophosphate (R12124, EC 3.1.3.-). Catalysed by phosphatidylinositol 3,5-bisphosphate 5-phosphatase: MONBRDRAFT_15000.
* Dolichol <=> Dolichyl phosphate. CTP + Dolichol <=> CDP + Dolichyl phosphate (R01018, EC 2.7.1.108). Catalysed by dolichol kinase: MONBRDRAFT_22886.
* Daidzin <=> Daidzein. Daidzin + H2O <=> Daidzein + beta-D-Glucose (R13051, EC 3.2.1.21). Catalysed by beta-glucosidase: MONBRDRAFT_23194, MONBRDRAFT_25926, MONBRDRAFT_32335, MONBRDRAFT_33656.
* Acyl-[acyl-carrier protein] + Malonyl-[acyl-carrier protein] <=> 3-Oxoacyl-[acyl-carrier protein] + CO2 + Acyl-carrier protein (R02768, EC 2.3.1.179). Catalysed by 3-oxoacyl-[acyl-carrier-protein] synthase II: MONBRDRAFT_34033.

## Other genes on the map
* MONBRDRAFT_7678: hypothetical protein [K00411; EC 7.1.1.8]
* MONBRDRAFT_23528: hypothetical protein [K00413]
* MONBRDRAFT_33628: hypothetical protein [K00415]
* MONBRDRAFT_32570: hypothetical protein [K00416]
* MONBRDRAFT_20994: hypothetical protein [K00418]
* MONBRDRAFT_38997: hypothetical protein [K02127]
* MONBRDRAFT_34164: hypothetical protein [K02132]
* MONBRDRAFT_36910: hypothetical protein [K02133; EC 7.1.2.2]
* MONBRDRAFT_28131: hypothetical protein [K02136]
* MONBRDRAFT_18525: hypothetical protein [K02137]
* MONBRDRAFT_30748: hypothetical protein [K02140]
* MONBRDRAFT_34046: hypothetical protein [K02144]
* MONBRDRAFT_37827: hypothetical protein [K02145; EC 7.1.2.2]
* MONBRDRAFT_38079: hypothetical protein [K02146]
* MONBRDRAFT_38294: hypothetical protein [K02147]
* MONBRDRAFT_9843: hypothetical protein [K02148]
* MONBRDRAFT_15580: hypothetical protein [K02149]
* MONBRDRAFT_37555: hypothetical protein [K02150]
* MONBRDRAFT_34619: hypothetical protein [K02151]
* MONBRDRAFT_39166: hypothetical protein [K02152]
* MONBRDRAFT_18895: hypothetical protein [K02154]
* MONBRDRAFT_14391: hypothetical protein [K02155]
* MONBRDRAFT_15576: hypothetical protein [K02258]
* MONBRDRAFT_9557: hypothetical protein [K02264]
* MONBRDRAFT_37494: hypothetical protein [K02265]
* MONBRDRAFT_38196: hypothetical protein [K02266]
* MONBRDRAFT_16380: hypothetical protein [K02267]
* MONBRDRAFT_15956: hypothetical protein [K02431; EC 5.1.3.29]
* MONBRDRAFT_34109: hypothetical protein [K02564; EC 3.5.99.6]
* MONBRDRAFT_813: hypothetical protein [K03372; EC 2.3.1.-]
* MONBRDRAFT_17271: hypothetical protein [K03661]
* MONBRDRAFT_22868: hypothetical protein [K03885; EC 1.6.5.9]
* MONBRDRAFT_14804: hypothetical protein [K03937]
* MONBRDRAFT_30757: hypothetical protein [K03939]
* MONBRDRAFT_37277: hypothetical protein [K03950]
* MONBRDRAFT_8878: hypothetical protein [K03951]
* MONBRDRAFT_38167: hypothetical protein [K03953]
* MONBRDRAFT_36740: hypothetical protein [K03955]
* MONBRDRAFT_35474: hypothetical protein [K03959]
* MONBRDRAFT_33481: hypothetical protein [K03963]
* MONBRDRAFT_27131: hypothetical protein [K03965]
* MONBRDRAFT_22307: hypothetical protein [K05289]
* MONBRDRAFT_25468: hypothetical protein [K05293]
* MONBRDRAFT_22128: hypothetical protein [K05535; EC 2.4.1.-]
* MONBRDRAFT_28483: hypothetical protein [K08738]
* MONBRDRAFT_33900: hypothetical protein [K08738]
* MONBRDRAFT_17089: hypothetical protein [K11352]
* MONBRDRAFT_11846: hypothetical protein [K11353]

The pathway described above: Metabolic pathways - Monosiga brevicollis
KEGG pathway mbr01100

## Modules complete in this genome
* Serine biosynthesis, glycerate-3P => serine (M00020)
* Shikimate pathway, phosphoenolpyruvate + erythrose-4P => chorismate (M00022)
* C10-C20 isoprenoid biosynthesis, non-plant eukaryotes (M00367)
* Histidine biosynthesis, PRPP => histidine (M00026)
* Guanine ribonucleotide biosynthesis, IMP => GDP,GTP (M00050)
* Pyrimidine ribonucleotide biosynthesis, UMP => UDP/UTP,CDP/CTP (M00052)
* Inositol phosphate metabolism, PI=> PIP2 => Ins(1,4,5)P3 => Ins(1,3,4,5)P4 (M00130)
* Polyamine biosynthesis, arginine => ornithine => putrescine (M00134)
* Deoxyribonucleotide biosynthesis, ADP/GDP/CDP/UDP => dATP/dGTP/dCTP/dUTP (M00053)
* Leucine degradation, leucine => acetoacetate + acetyl-CoA (M00036)
* beta-Oxidation, acyl-CoA synthesis (M00086)
* C1-unit interconversion, eukaryotes (M00141)
* Glycosaminoglycan biosynthesis, linkage tetrasaccharide (M00057)
* Cysteine biosynthesis, homocysteine + serine => cysteine (M00338)
* Tyrosine degradation, tyrosine => homogentisate (M00044)
* Succinate dehydrogenase (ubiquinone) (M00148)
* Citrate cycle, second carbon oxidation, 2-oxoglutarate => oxaloacetate (M00011)
* Glycolysis, core module involving three-carbon compounds (M00002)
* Gluconeogenesis, oxaloacetate => fructose-6P (M00003)
* PRPP biosynthesis, ribose-5P => PRPP (M00005)
* Pentose phosphate pathway, oxidative phase, glucose-6P => ribulose-5P (M00006)
* Glycolysis (Embden-Meyerhof pathway), glucose => pyruvate (M00001)
* Glutathione biosynthesis, glutamate => glutathione (M00118)
* Proline biosynthesis, glutamate => proline (M00015)
* Acylglycerol degradation (M00098)
* Sphingosine degradation (M00100)
* Propanoyl-CoA metabolism, propanoyl-CoA => succinyl-CoA (M00741)
* UDP-Glc biosynthesis, Glc => UDP-Glc (M00549)
* Betaine biosynthesis, choline => betaine (M00555)
* Pyruvate oxidation, pyruvate => acetyl-CoA (M00307)
* Fatty acid elongation in mitochondria (M00085)
* beta-Oxidation (M00087)
* Triacylglycerol biosynthesis (M00089)
* Phosphatidylcholine (PC) biosynthesis, PE => PC (M00091)
* beta-Oxidation, peroxisome, VLCFA (M00861)
* Glycogen degradation, glycogen => glucose-6P (M00855)
* Glycogen biosynthesis, glucose-1P => glycogen/starch (M00854)
* UDP-GlcNAc biosynthesis, eukaryotes, Fru-6P => UDP-GlcNAc (M00892)
* Proline degradation, proline => glutamate (M00970)
* Proline metabolism (M00972)
* Adenine ribonucleotide degradation, AMP => Urate (M00958)
* Pyridoxal phosphate biosynthesis, R5P + glyceraldehyde-3P + glutamine => pyridoxal-P (M00916)
* GDP-L-Fuc biosynthesis, GDP-Man => GDP-L-Fuc (M01016)
* UDP-GlcA/GalA biosynthesis, UDP-Glc => UDP-GlcA => UDP-GalA (M00999)
* UDP-GlcNAc biosynthesis, GlcNAc => UDP-GlcNAc (M01003)
* GDP-L-Fuc biosynthesis, L-Fuc => GDP-L-Fuc (M01001)
* GDP-Man biosynthesis, Fru-6P => GDP-Man (M01000)

## Related pathways
* Glycolysis / Gluconeogenesis; Citrate cycle (TCA cycle); Pentose phosphate pathway; Pentose and glucuronate interconversions; Fructose and mannose metabolism; Galactose metabolism; Ascorbate and aldarate metabolism; Fatty acid biosynthesis; Fatty acid elongation; Fatty acid degradation; Steroid biosynthesis; Ubiquinone and other terpenoid-quinone biosynthesis; Oxidative phosphorylation; Arginine biosynthesis; Purine metabolism; Caffeine metabolism; Pyrimidine metabolism; Alanine, aspartate and glutamate metabolism; Glycine, serine and threonine metabolism; Monobactam biosynthesis; Cysteine and methionine metabolism; Valine, leucine and isoleucine degradation; Valine, leucine and isoleucine biosynthesis; Lysine biosynthesis; Lysine degradation; Arginine and proline metabolism; Histidine metabolism; Tyrosine metabolism; Phenylalanine metabolism; Tryptophan metabolism; Phenylalanine, tyrosine and tryptophan biosynthesis; beta-Alanine metabolism; Taurine and hypotaurine metabolism; Phosphonate and phosphinate metabolism; Selenocompound metabolism; Cyanoamino acid metabolism; D-Amino acid metabolism; Glutathione metabolism; Starch and sucrose metabolism; N-Glycan biosynthesis; Other glycan degradation; Various types of N-glycan biosynthesis; Other types of O-glycan biosynthesis; Mannose type O-glycan biosynthesis; Amino sugar and nucleotide sugar metabolism; Glycosaminoglycan degradation; Glycerolipid metabolism; Inositol phosphate metabolism; Glycosylphosphatidylinositol (GPI)-anchor biosynthesis; Glycerophospholipid metabolism; Ether lipid metabolism; Arachidonic acid metabolism; alpha-Linolenic acid metabolism; Sphingolipid metabolism; Glycosphingolipid biosynthesis - globo and isoglobo series; Glycosphingolipid biosynthesis - ganglio series; Pyruvate metabolism; Glyoxylate and dicarboxylate metabolism; Propanoate metabolism; Butanoate metabolism; One carbon pool by folate; Carbon fixation by Calvin cycle; Thiamine metabolism; Riboflavin metabolism; Vitamin B6 metabolism; Nicotinate and nicotinamide metabolism; Pantothenate and CoA biosynthesis; Biotin metabolism; Lipoic acid metabolism; Folate biosynthesis; Porphyrin metabolism; Terpenoid backbone biosynthesis; Nitrogen metabolism; Sulfur metabolism; Biosynthesis of various plant secondary metabolites; Biosynthesis of unsaturated fatty acids
